A KEGG organism pathway
Organism: Streptomyces sp. Sge12 (Prokaryotes > Bacteria > Actinomycetota > Streptomyces)
Genes are placed on KEGG's reference pathway by orthology. The organism may not use every step.
Only part of this genome's gene assignments is listed here.

Reactions
- Links Stearoyl-CoA and Oleoyl-CoA. Stearoyl-CoA + NADPH + H+ + Oxygen <=> Oleoyl-CoA + NADP+ + 2 H2O (R12048, EC 1.14.19.-). Catalysed by NADPH-dependent stearoyl-CoA 9-desaturase: B6R96_04750.

The pathway described above: Biosynthesis of unsaturated fatty acids - Streptomyces sp. Sge12
KEGG pathway stsg01040
Class: Metabolism > Lipid metabolism
